Gut microbiome atlas model msp_0063: Pentose phosphate pathway
Organism: Bacteroides clarus (metagenomic species pangenome msp_0063)
21 reactions.
The model file names no subsystems; reactions are grouped by the subsystem or pathway that their identifiers have in BiGG, VMH, KEGG or MetaCyc, so a group may be only a fragment of its pathway.

- ATP + D-Ribose → ADP + ribose-5-phosphate in the cytosol. ATP:D-ribose 5-phosphotransferase (EC 2.7.1.15), no gene assigned.
- ATP + ribose-5-phosphate → AMP + PRPP in the cytosol. ATP:D-ribose-5-phosphate pyrophosphotransferase (EC 2.7.6.1), no gene assigned.
- ribose-5-phosphate ⇌ D-Ribulose5-phosphate in the cytosol. D-Ribose-5-phosphate ketol-isomerase (EC 5.3.1.6), no gene assigned.
- NADP + 6-Phospho-D-gluconate ⇌ NADPH + CO2 + D-Ribulose5-phosphate in the cytosol. 6-Phospho-D-gluconate:NADP+ 2-oxidoreductase (decarboxylating) (EC 1.1.1.44), no gene assigned.
- D-Ribulose5-phosphate ⇌ D-Xylulose5-phosphate in the cytosol. D-Ribulose-5-phosphate 3-epimerase (EC 5.1.3.1), no gene assigned.
- Formaldehyde + D-Ribulose5-phosphate → D-arabino-6-Phospho-hex-3-ulose in the cytosol. D-arabino-3-Hexulose 6-phosphate formaldehyde-lyase (EC 4.1.2.-), no gene assigned.
- Ribose 1-phosphate ⇌ ribose-5-phosphate in the cytosol. D-Ribose 1,5-phosphomutase (EC 5.4.2.2, 5.4.2.7), no gene assigned.
- NAD + beta-D-Glucose ⇌ NADH + H+ + Gluconolactone in the cytosol. beta-D-Glucose:NAD+ 1-oxoreductase (EC 1.1.1.47), no gene assigned.
- H2O + Gluconolactone → H+ + GLCN in the cytosol. D-Glucono-1,5-lactone lactonohydrolase (EC 3.1.1.17), no gene assigned.
- NADP + beta-D-Glucose ⇌ NADPH + H+ + Gluconolactone in the cytosol. beta-D-Glucose:NADP+ 1-oxoreductase (EC 1.1.1.47), no gene assigned.
- ATP + 2-keto-3-deoxygluconate → ADP + 2-Keto-3-deoxy-6-phosphogluconate in the cytosol. ATP:2-dehydro-3-deoxy-D-gluconate 6-phosphotransferase (EC 2.7.1.45), no gene assigned.
- 2-Keto-3-deoxy-6-phosphogluconate ⇌ Pyruvate + Glyceraldehyde3-phosphate in the cytosol. 2-dehydro-3-deoxy-D-gluconate-6-phosphate (EC 4.1.2.14), no gene assigned.
- deoxyribose-5-phosphate ⇌ Acetaldehyde + Glyceraldehyde3-phosphate in the cytosol. 2-Deoxy-D-ribose-5-phosphate acetaldehyde-lyase (EC 4.1.2.4), no gene assigned.
- Glyceraldehyde3-phosphate + Sedoheptulose7-phosphate → ribose-5-phosphate + D-Xylulose5-phosphate in the cytosol. Sedoheptulose-7-phosphate:D-glyceraldehyde-3-phosphate (EC 2.2.1.1), no gene assigned.
- Glyceraldehyde3-phosphate + Sedoheptulose7-phosphate ⇌ D-fructose-6-phosphate + D-Erythrose4-phosphate in the cytosol. Sedoheptulose-7-phosphate:D-glyceraldehyde-3-phosphate (EC 2.2.1.2), no gene assigned.
- NADP + beta-D-Glucose 6-phosphate ⇌ NADPH + H+ + 6-phospho-D-glucono-1-5-lactone in the cytosol. beta-D-Glucose-6-phosphate:NADP+ 1-oxoreductase (EC 1.1.1.49), no gene assigned.
- H2O + 6-phospho-D-glucono-1-5-lactone → H+ + 6-Phospho-D-gluconate in the cytosol. 6-Phospho-D-glucono-1,5-lactone lactonohydrolase (EC 3.1.1.31), no gene assigned.
- deoxyribose-1-phosphate ⇌ deoxyribose-5-phosphate in the cytosol. 2-Deoxy-D-ribose 1-phosphate 1,5-phosphomutase (EC 5.4.2.7), no gene assigned.
- ADP + deoxyribose-5-phosphate ⇌ ATP + Thyminose in the cytosol. Deoxyribokinase (EC 2.7.1.15), no gene assigned.
- D-Glucose + Q → Gluconolactone + QH2 in the cytosol. D-glucose:ubiquinone oxidoreductase (EC 1.1.5.2), no gene assigned.
- ATP + Glycerate → ADP + 2-Phospho-D-glycerate in the cytosol. glycerate kinase (EC 2.7.1.31), no gene assigned.